Organism: Homo sapiens

Associated metabolites:
PC(16:0/20:5(5Z,8Z,11Z,14Z,16E)-OH(18)); PC(16:0/20:5(5Z,8Z,11Z,14Z,16E)-OH(18R)); PC(16:0/20:5(6E,8Z,11Z,14Z,17Z)-OH(5)); PC(16:0/20:5(7Z,9Z,11E,13E,17Z)-3OH(5,6,15)); PC(16:0/22:5(4Z,7Z,10Z,13Z,19Z)-O(16,17)); PC(16:0/22:6(4Z,7Z,10Z,12E,16Z,19Z)-OH(14)); PC(16:0/22:6(4Z,7Z,10Z,13E,15E,19Z)-OH(17)); PC(16:0/22:6(4Z,7Z,11E,13Z,15E,19Z)-2OH(10S,17)); PC(16:0/22:6(4Z,8Z,10Z,13Z,16Z,19Z)-OH(7)); PC(16:0/22:6(5Z,7Z,10Z,13Z,16Z,19Z)-OH(4)); PC(16:0/22:6(5Z,8E,10Z,13Z,15E,19Z)-2OH(7S, 17S)); PC(16:0/5-iso PGF2VI); PC(16:0/6 keto-PGF1alpha); PC(16:0/LTE4); PC(16:0/PGD1); PC(16:0/PGD2); PC(16:0/PGE1); PC(16:0/PGE2); PC(16:0/PGF1alpha); PC(16:0/PGF2alpha); PC(16:0/PGJ2); PC(16:0/TXB2); PC(16:0p/22:6); PC(16:1(9E)/0:0); PC(16:1(9Z)/17:0); PC(16:1(9Z)/18:1(12Z)-2OH(9,10)); PC(16:1(9Z)/18:1(12Z)-O(9S,10R)); PC(16:1(9Z)/18:1(9Z)-O(12,13)); PC(16:1(9Z)/18:2(10E,12Z)+=O(9)); PC(16:1(9Z)/18:2(9Z,11E)+=O(13)); PC(16:1(9Z)/18:3(10,12,15)-OH(9)); PC(16:1(9Z)/18:3(9,11,15)-OH(13)); PC(16:1(9Z)/20:3(5Z,11Z,14Z)-O(8,9)); PC(16:1(9Z)/20:3(5Z,8Z,11Z)-O(14R,15S)); PC(16:1(9Z)/20:3(5Z,8Z,14Z)-O(11S,12R)); PC(16:1(9Z)/20:3(6,8,11)-OH(5)); PC(16:1(9Z)/20:3(8Z,11Z,14Z)-2OH(5,6)); PC(16:1(9Z)/20:3(8Z,11Z,14Z)-O(5,6)); PC(16:1(9Z)/20:4(5E,8Z,12Z,14Z)-OH(11R)); PC(16:1(9Z)/20:4(5Z,7E,11Z,14Z)-OH(9)); PC(16:1(9Z)/20:4(5Z,8Z,10E,14Z)-OH(12S)); PC(16:1(9Z)/20:4(5Z,8Z,11Z,13E)+=O(15)); PC(16:1(9Z)/20:4(5Z,8Z,11Z,13E)-OH(15S)); PC(16:1(9Z)/20:4(5Z,8Z,11Z,14Z)-OH(16R)); PC(16:1(9Z)/20:4(5Z,8Z,11Z,14Z)-OH(17)); PC(16:1(9Z)/20:4(5Z,8Z,11Z,14Z)-OH(18R)); PC(16:1(9Z)/20:4(5Z,8Z,11Z,14Z)-OH(19S)); PC(16:1(9Z)/20:4(5Z,8Z,11Z,14Z)-OH(20)); PC(16:1(9Z)/20:4(6E,8Z,11Z,13E)-2OH(5S,15S)); PC(16:1(9Z)/20:4(6E,8Z,11Z,14Z)+=O(5)); PC(16:1(9Z)/20:4(6E,8Z,11Z,14Z)-OH(5S)); PC(16:1(9Z)/20:4(6Z,8E,10E,14Z)-2OH(5S,12R)); PC(16:1(9Z)/20:4(7E,9E,11Z,13E)-3OH(5S,6R,15S)); PC(16:1(9Z)/20:4(8Z,11Z,14Z,17Z)-2OH(5S,6R)); PC(16:1(9Z)/20:5(5Z,8Z,10E,14Z,17Z)-OH(12)); PC(16:1(9Z)/20:5(5Z,8Z,11Z,14Z,16E)-OH(18)); PC(16:1(9Z)/20:5(5Z,8Z,11Z,14Z,16E)-OH(18R)); PC(16:1(9Z)/20:5(6E,8Z,11Z,14Z,17Z)-OH(5)); PC(16:1(9Z)/20:5(7Z,9Z,11E,13E,17Z)-3OH(5,6,15)); PC(16:1(9Z)/22:5(4Z,7Z,10Z,13Z,19Z)-O(16,17)); PC(16:1(9Z)/22:6(4Z,7Z,10Z,12E,16Z,19Z)-OH(14)); PC(16:1(9Z)/22:6(4Z,7Z,10Z,13E,15E,19Z)-OH(17)); PC(16:1(9Z)/22:6(4Z,7Z,11E,13Z,15E,19Z)-2OH(10S,17)); PC(16:1(9Z)/22:6(4Z,8Z,10Z,13Z,16Z,19Z)-OH(7)); PC(16:1(9Z)/22:6(5Z,7Z,10Z,13Z,16Z,19Z)-OH(4)); PC(16:1(9Z)/22:6(5Z,8E,10Z,13Z,15E,19Z)-2OH(7S, 17S)); PC(16:1(9Z)/5-iso PGF2VI); PC(16:1(9Z)/6 keto-PGF1alpha); PC(16:1(9Z)/LTE4); PC(16:1(9Z)/PGD1); PC(16:1(9Z)/PGD2); PC(16:1(9Z)/PGE1); PC(16:1(9Z)/PGE2); PC(16:1(9Z)/PGF1alpha); PC(16:1(9Z)/PGF2alpha); PC(16:1(9Z)/PGJ2); PC(16:1(9Z)/TXB2); PC(17:0/18:1(12Z)-2OH(9,10)); PC(17:0/18:1(12Z)-O(9S,10R)); PC(17:0/18:1(9Z)-O(12,13)); PC(17:0/18:2(10E,12Z)+=O(9)); PC(17:0/18:2(9Z,11E)+=O(13)); PC(17:0/18:3(10,12,15)-OH(9)); PC(17:0/18:3(9,11,15)-OH(13)); PC(17:0/20:3(5Z,11Z,14Z)-O(8,9)); PC(17:0/20:3(5Z,8Z,11Z)-O(14R,15S)); PC(17:0/20:3(5Z,8Z,14Z)-O(11S,12R)); PC(17:0/20:3(6,8,11)-OH(5)); PC(17:0/20:3(8Z,11Z,14Z)-2OH(5,6)); PC(17:0/20:3(8Z,11Z,14Z)-O(5,6)); PC(17:0/20:4(5E,8Z,12Z,14Z)-OH(11R)); PC(17:0/20:4(5Z,7E,11Z,14Z)-OH(9)); PC(17:0/20:4(5Z,8Z,10E,14Z)-OH(12S)); PC(17:0/20:4(5Z,8Z,11Z,13E)+=O(15)); PC(17:0/20:4(5Z,8Z,11Z,13E)-OH(15S)); PC(17:0/20:4(5Z,8Z,11Z,14Z)-OH(16R)); PC(17:0/20:4(5Z,8Z,11Z,14Z)-OH(17)); PC(17:0/20:4(5Z,8Z,11Z,14Z)-OH(18R)); PC(17:0/20:4(5Z,8Z,11Z,14Z)-OH(19S)); PC(17:0/20:4(5Z,8Z,11Z,14Z)-OH(20)); PC(17:0/20:4(6E,8Z,11Z,13E)-2OH(5S,15S)); PC(17:0/20:4(6E,8Z,11Z,14Z)+=O(5)); PC(17:0/20:4(6E,8Z,11Z,14Z)-OH(5S)); PC(17:0/20:4(6Z,8E,10E,14Z)-2OH(5S,12R)); PC(17:0/20:4(7E,9E,11Z,13E)-3OH(5S,6R,15S)); PC(17:0/20:4(8Z,11Z,14Z,17Z)-2OH(5S,6R)); PC(17:0/20:5(5Z,8Z,10E,14Z,17Z)-OH(12)); PC(17:0/20:5(5Z,8Z,11Z,14Z,16E)-OH(18)); PC(17:0/20:5(5Z,8Z,11Z,14Z,16E)-OH(18R)); PC(17:0/20:5(6E,8Z,11Z,14Z,17Z)-OH(5)); PC(17:0/20:5(7Z,9Z,11E,13E,17Z)-3OH(5,6,15)); PC(17:0/22:5(4Z,7Z,10Z,13Z,19Z)-O(16,17)); PC(17:0/22:6(4Z,7Z,10Z,12E,16Z,19Z)-OH(14)); PC(17:0/22:6(4Z,7Z,10Z,13E,15E,19Z)-OH(17)); PC(17:0/22:6(4Z,7Z,10Z,13Z,16Z,19Z)); PC(17:0/22:6(4Z,7Z,11E,13Z,15E,19Z)-2OH(10S,17)); PC(17:0/22:6(4Z,8Z,10Z,13Z,16Z,19Z)-OH(7)); PC(17:0/22:6(5Z,7Z,10Z,13Z,16Z,19Z)-OH(4)); PC(17:0/22:6(5Z,8E,10Z,13Z,15E,19Z)-2OH(7S, 17S)); PC(17:0/5-iso PGF2VI); PC(17:0/6 keto-PGF1alpha); PC(17:0/LTE4); PC(17:0/PGD1); PC(17:0/PGD2); PC(17:0/PGE1); PC(17:0/PGE2); PC(17:0/PGF1alpha); PC(17:0/PGF2alpha); PC(17:0/PGJ2); PC(17:0/TXB2); PC(17:2(9Z,12Z)/0:0); PC(17:2(9Z,12Z)/22:4(7Z,10Z,13Z,16Z)); PC(18:0/18:1(12Z)-2OH(9,10)); PC(18:0/18:1(12Z)-O(9S,10R)); PC(18:0/18:1(9Z)-O(12,13)); PC(18:0/18:2(10E,12Z)+=O(9)); PC(18:0/18:2(9Z,11E)+=O(13)); PC(18:0/18:3(10,12,15)-OH(9)); PC(18:0/18:3(9,11,15)-OH(13)); PC(18:0/20:3(5Z,11Z,14Z)-O(8,9)); PC(18:0/20:3(5Z,8Z,11Z)-O(14R,15S)); PC(18:0/20:3(5Z,8Z,14Z)-O(11S,12R)); PC(18:0/20:3(6,8,11)-OH(5)); PC(18:0/20:3(8Z,11Z,14Z)-2OH(5,6)); PC(18:0/20:3(8Z,11Z,14Z)-O(5,6)); PC(18:0/20:4(5E,8Z,12Z,14Z)-OH(11R)); PC(18:0/20:4(5Z,7E,11Z,14Z)-OH(9)); PC(18:0/20:4(5Z,8Z,10E,14Z)-OH(12S)); PC(18:0/20:4(5Z,8Z,11Z,13E)+=O(15)); PC(18:0/20:4(5Z,8Z,11Z,13E)-OH(15S)); PC(18:0/20:4(5Z,8Z,11Z,14Z)-OH(16R)); PC(18:0/20:4(5Z,8Z,11Z,14Z)-OH(17)); PC(18:0/20:4(5Z,8Z,11Z,14Z)-OH(18R)); PC(18:0/20:4(5Z,8Z,11Z,14Z)-OH(19S)); PC(18:0/20:4(5Z,8Z,11Z,14Z)-OH(20)); PC(18:0/20:4(6E,8Z,11Z,13E)-2OH(5S,15S)); PC(18:0/20:4(6E,8Z,11Z,14Z)+=O(5)); PC(18:0/20:4(6E,8Z,11Z,14Z)-OH(5S)); PC(18:0/20:4(6Z,8E,10E,14Z)-2OH(5S,12R)); PC(18:0/20:4(7E,9E,11Z,13E)-3OH(5S,6R,15S)); PC(18:0/20:4(8Z,11Z,14Z,17Z)-2OH(5S,6R)); PC(18:0/20:5(5Z,8Z,10E,14Z,17Z)-OH(12)); PC(18:0/20:5(5Z,8Z,11Z,14Z,16E)-OH(18)); PC(18:0/20:5(5Z,8Z,11Z,14Z,16E)-OH(18R)); PC(18:0/20:5(6E,8Z,11Z,14Z,17Z)-OH(5)); PC(18:0/20:5(7Z,9Z,11E,13E,17Z)-3OH(5,6,15)); PC(18:0/22:5(4Z,7Z,10Z,13Z,19Z)-O(16,17)); PC(18:0/22:6(4Z,7Z,10Z,12E,16Z,19Z)-OH(14)); PC(18:0/22:6(4Z,7Z,10Z,13E,15E,19Z)-OH(17)); PC(18:0/22:6(4Z,7Z,11E,13Z,15E,19Z)-2OH(10S,17)); PC(18:0/22:6(4Z,8Z,10Z,13Z,16Z,19Z)-OH(7)); PC(18:0/22:6(5Z,7Z,10Z,13Z,16Z,19Z)-OH(4)); PC(18:0/22:6(5Z,8E,10Z,13Z,15E,19Z)-2OH(7S, 17S)); PC(18:0/5-iso PGF2VI); PC(18:0/6 keto-PGF1alpha); PC(18:0/LTE4); PC(18:0/PGD1); PC(18:0/PGD2); PC(18:0/PGE1); PC(18:0/PGE2); PC(18:0/PGF1alpha); PC(18:0/PGF2alpha); PC(18:0/PGJ2); PC(18:0/TXB2); PC(18:1(11Z)/18:1(12Z)-2OH(9,10)); PC(18:1(11Z)/18:1(12Z)-O(9S,10R)); PC(18:1(11Z)/18:1(9Z)-O(12,13)); PC(18:1(11Z)/18:2(10E,12Z)+=O(9)); PC(18:1(11Z)/18:2(9Z,11E)+=O(13)); PC(18:1(11Z)/18:3(10,12,15)-OH(9)); PC(18:1(11Z)/18:3(9,11,15)-OH(13)); PC(18:1(11Z)/20:3(5Z,11Z,14Z)-O(8,9)); PC(18:1(11Z)/20:3(5Z,8Z,11Z)-O(14R,15S)); PC(18:1(11Z)/20:3(5Z,8Z,14Z)-O(11S,12R)); PC(18:1(11Z)/20:3(6,8,11)-OH(5)); PC(18:1(11Z)/20:3(8Z,11Z,14Z)-2OH(5,6)); PC(18:1(11Z)/20:3(8Z,11Z,14Z)-O(5,6)); PC(18:1(11Z)/20:4(5E,8Z,12Z,14Z)-OH(11R)); PC(18:1(11Z)/20:4(5Z,7E,11Z,14Z)-OH(9)); PC(18:1(11Z)/20:4(5Z,8Z,10E,14Z)-OH(12S)); PC(18:1(11Z)/20:4(5Z,8Z,11Z,13E)+=O(15)); PC(18:1(11Z)/20:4(5Z,8Z,11Z,13E)-OH(15S)); PC(18:1(11Z)/20:4(5Z,8Z,11Z,14Z)-OH(16R)); PC(18:1(11Z)/20:4(5Z,8Z,11Z,14Z)-OH(17)); PC(18:1(11Z)/20:4(5Z,8Z,11Z,14Z)-OH(18R)); PC(18:1(11Z)/20:4(5Z,8Z,11Z,14Z)-OH(19S)); PC(18:1(11Z)/20:4(5Z,8Z,11Z,14Z)-OH(20)); PC(18:1(11Z)/20:4(6E,8Z,11Z,13E)-2OH(5S,15S)); PC(18:1(11Z)/20:4(6E,8Z,11Z,14Z)+=O(5)); PC(18:1(11Z)/20:4(6E,8Z,11Z,14Z)-OH(5S)); PC(18:1(11Z)/20:4(6Z,8E,10E,14Z)-2OH(5S,12R)); PC(18:1(11Z)/20:4(7E,9E,11Z,13E)-3OH(5S,6R,15S)); PC(18:1(11Z)/20:4(8Z,11Z,14Z,17Z)-2OH(5S,6R)); PC(18:1(11Z)/20:5(5Z,8Z,10E,14Z,17Z)-OH(12)); PC(18:1(11Z)/20:5(5Z,8Z,11Z,14Z,16E)-OH(18)); PC(18:1(11Z)/20:5(5Z,8Z,11Z,14Z,16E)-OH(18R)); PC(18:1(11Z)/20:5(6E,8Z,11Z,14Z,17Z)-OH(5)); PC(18:1(11Z)/20:5(7Z,9Z,11E,13E,17Z)-3OH(5,6,15)); PC(18:1(11Z)/22:5(4Z,7Z,10Z,13Z,19Z)-O(16,17)); PC(18:1(11Z)/22:6(4Z,7Z,10Z,12E,16Z,19Z)-OH(14)); PC(18:1(11Z)/22:6(4Z,7Z,10Z,13E,15E,19Z)-OH(17)); PC(18:1(11Z)/22:6(4Z,7Z,11E,13Z,15E,19Z)-2OH(10S,17)); PC(18:1(11Z)/22:6(4Z,8Z,10Z,13Z,16Z,19Z)-OH(7)); PC(18:1(11Z)/22:6(5Z,7Z,10Z,13Z,16Z,19Z)-OH(4)); PC(18:1(11Z)/22:6(5Z,8E,10Z,13Z,15E,19Z)-2OH(7S, 17S)); PC(18:1(11Z)/5-iso PGF2VI); PC(18:1(11Z)/6 keto-PGF1alpha); PC(18:1(11Z)/LTE4); PC(18:1(11Z)/PGD1); PC(18:1(11Z)/PGD2); PC(18:1(11Z)/PGE1); PC(18:1(11Z)/PGE2); PC(18:1(11Z)/PGF1alpha); PC(18:1(11Z)/PGF2alpha); PC(18:1(11Z)/PGJ2); PC(18:1(11Z)/TXB2); PC(18:1(12Z)-2OH(9,10)/14:0); PC(18:1(12Z)-2OH(9,10)/14:1(9Z)); PC(18:1(12Z)-2OH(9,10)/15:0); PC(18:1(12Z)-2OH(9,10)/16:0); PC(18:1(12Z)-2OH(9,10)/16:1(9Z)); PC(18:1(12Z)-2OH(9,10)/17:0); PC(18:1(12Z)-2OH(9,10)/18:0); PC(18:1(12Z)-2OH(9,10)/18:1(11Z)); PC(18:1(12Z)-2OH(9,10)/18:1(9Z)); PC(18:1(12Z)-2OH(9,10)/18:2(9Z,12Z)); PC(18:1(12Z)-2OH(9,10)/18:3(6Z,9Z,12Z)); PC(18:1(12Z)-2OH(9,10)/18:3(9Z,12Z,15Z)); PC(18:1(12Z)-2OH(9,10)/18:4(6Z,9Z,12Z,15Z)); PC(18:1(12Z)-2OH(9,10)/20:0); PC(18:1(12Z)-2OH(9,10)/20:1(11Z)); PC(18:1(12Z)-2OH(9,10)/20:2(11Z,14Z)); PC(18:1(12Z)-2OH(9,10)/20:3(5Z,8Z,11Z)); PC(18:1(12Z)-2OH(9,10)/20:3(8Z,11Z,14Z)); PC(18:1(12Z)-2OH(9,10)/20:4(5Z,8Z,11Z,14Z)); PC(18:1(12Z)-2OH(9,10)/20:4(8Z,11Z,14Z,17Z)); PC(18:1(12Z)-2OH(9,10)/20:5(5Z,8Z,11Z,14Z,17Z)); PC(18:1(12Z)-2OH(9,10)/22:0); PC(18:1(12Z)-2OH(9,10)/22:1(13Z)); PC(18:1(12Z)-2OH(9,10)/22:2(13Z,16Z)); PC(18:1(12Z)-2OH(9,10)/22:3(10Z,13Z,16Z)); PC(18:1(12Z)-2OH(9,10)/22:4(7Z,10Z,13Z,16Z)); PC(18:1(12Z)-2OH(9,10)/22:5(4Z,7Z,10Z,13Z,16Z)); PC(18:1(12Z)-2OH(9,10)/22:5(7Z,10Z,13Z,16Z,19Z)); PC(18:1(12Z)-2OH(9,10)/22:6(4Z,7Z,10Z,13Z,16Z,19Z)); PC(18:1(12Z)-2OH(9,10)/24:0); PC(18:1(12Z)-2OH(9,10)/24:1(15Z)); PC(18:1(12Z)-2OH(9,10)/2:0); PC(18:1(12Z)-2OH(9,10)/DiMe(11,3)); PC(18:1(12Z)-2OH(9,10)/DiMe(11,5)); PC(18:1(12Z)-2OH(9,10)/DiMe(13,5)); PC(18:1(12Z)-2OH(9,10)/DiMe(9,3)); PC(18:1(12Z)-2OH(9,10)/DiMe(9,5)); PC(18:1(12Z)-2OH(9,10)/P-16:0); PC(18:1(12Z)-2OH(9,10)/P-18:0); PC(18:1(12Z)-2OH(9,10)/P-18:1(11Z)); PC(18:1(12Z)-2OH(9,10)/P-18:1(9Z)); PC(18:1(12Z)-O(9S,10R)/14:0); PC(18:1(12Z)-O(9S,10R)/14:1(9Z)); PC(18:1(12Z)-O(9S,10R)/15:0); PC(18:1(12Z)-O(9S,10R)/16:0); PC(18:1(12Z)-O(9S,10R)/16:1(9Z)); PC(18:1(12Z)-O(9S,10R)/17:0); PC(18:1(12Z)-O(9S,10R)/18:0); PC(18:1(12Z)-O(9S,10R)/18:1(11Z)); PC(18:1(12Z)-O(9S,10R)/18:1(9Z)); PC(18:1(12Z)-O(9S,10R)/18:2(9Z,12Z)); PC(18:1(12Z)-O(9S,10R)/18:3(6Z,9Z,12Z)); PC(18:1(12Z)-O(9S,10R)/18:3(9Z,12Z,15Z)); PC(18:1(12Z)-O(9S,10R)/18:4(6Z,9Z,12Z,15Z)); PC(18:1(12Z)-O(9S,10R)/20:0); PC(18:1(12Z)-O(9S,10R)/20:1(11Z)); PC(18:1(12Z)-O(9S,10R)/20:2(11Z,14Z)); PC(18:1(12Z)-O(9S,10R)/20:3(5Z,8Z,11Z)); PC(18:1(12Z)-O(9S,10R)/20:3(8Z,11Z,14Z)); PC(18:1(12Z)-O(9S,10R)/20:4(5Z,8Z,11Z,14Z)); PC(18:1(12Z)-O(9S,10R)/20:4(8Z,11Z,14Z,17Z)); PC(18:1(12Z)-O(9S,10R)/20:5(5Z,8Z,11Z,14Z,17Z)); PC(18:1(12Z)-O(9S,10R)/22:0); PC(18:1(12Z)-O(9S,10R)/22:1(13Z)); PC(18:1(12Z)-O(9S,10R)/22:2(13Z,16Z)); PC(18:1(12Z)-O(9S,10R)/22:3(10Z,13Z,16Z)); PC(18:1(12Z)-O(9S,10R)/22:4(7Z,10Z,13Z,16Z)); PC(18:1(12Z)-O(9S,10R)/22:5(4Z,7Z,10Z,13Z,16Z)); PC(18:1(12Z)-O(9S,10R)/22:5(7Z,10Z,13Z,16Z,19Z)); PC(18:1(12Z)-O(9S,10R)/22:6(4Z,7Z,10Z,13Z,16Z,19Z)); PC(18:1(12Z)-O(9S,10R)/24:0); PC(18:1(12Z)-O(9S,10R)/24:1(15Z)); PC(18:1(12Z)-O(9S,10R)/2:0); PC(18:1(12Z)-O(9S,10R)/DiMe(11,3)); PC(18:1(12Z)-O(9S,10R)/DiMe(11,5)); PC(18:1(12Z)-O(9S,10R)/DiMe(13,5)); PC(18:1(12Z)-O(9S,10R)/DiMe(9,3)); PC(18:1(12Z)-O(9S,10R)/DiMe(9,5)); PC(18:1(12Z)-O(9S,10R)/P-16:0); PC(18:1(12Z)-O(9S,10R)/P-18:0); PC(18:1(12Z)-O(9S,10R)/P-18:1(11Z)); PC(18:1(12Z)-O(9S,10R)/P-18:1(9Z)); PC(18:1(6Z)/0:0); PC(18:1(9Z)-O(12,13)/14:0); PC(18:1(9Z)-O(12,13)/14:1(9Z)); PC(18:1(9Z)-O(12,13)/15:0); PC(18:1(9Z)-O(12,13)/16:0); PC(18:1(9Z)-O(12,13)/16:1(9Z)); PC(18:1(9Z)-O(12,13)/17:0); PC(18:1(9Z)-O(12,13)/18:0); PC(18:1(9Z)-O(12,13)/18:1(11Z)); PC(18:1(9Z)-O(12,13)/18:1(9Z)); PC(18:1(9Z)-O(12,13)/18:2(9Z,12Z)); PC(18:1(9Z)-O(12,13)/18:3(6Z,9Z,12Z)); PC(18:1(9Z)-O(12,13)/18:3(9Z,12Z,15Z)); PC(18:1(9Z)-O(12,13)/18:4(6Z,9Z,12Z,15Z)); PC(18:1(9Z)-O(12,13)/20:0); PC(18:1(9Z)-O(12,13)/20:1(11Z)); PC(18:1(9Z)-O(12,13)/20:2(11Z,14Z)); PC(18:1(9Z)-O(12,13)/20:3(5Z,8Z,11Z)); PC(18:1(9Z)-O(12,13)/20:3(8Z,11Z,14Z)); PC(18:1(9Z)-O(12,13)/20:4(5Z,8Z,11Z,14Z)); PC(18:1(9Z)-O(12,13)/20:4(8Z,11Z,14Z,17Z)); PC(18:1(9Z)-O(12,13)/20:5(5Z,8Z,11Z,14Z,17Z)); PC(18:1(9Z)-O(12,13)/22:0); PC(18:1(9Z)-O(12,13)/22:1(13Z)); PC(18:1(9Z)-O(12,13)/22:2(13Z,16Z)); PC(18:1(9Z)-O(12,13)/22:3(10Z,13Z,16Z)); PC(18:1(9Z)-O(12,13)/22:4(7Z,10Z,13Z,16Z)); PC(18:1(9Z)-O(12,13)/22:5(4Z,7Z,10Z,13Z,16Z)); PC(18:1(9Z)-O(12,13)/22:5(7Z,10Z,13Z,16Z,19Z)); PC(18:1(9Z)-O(12,13)/22:6(4Z,7Z,10Z,13Z,16Z,19Z)); PC(18:1(9Z)-O(12,13)/24:0); PC(18:1(9Z)-O(12,13)/24:1(15Z)); PC(18:1(9Z)-O(12,13)/2:0); PC(18:1(9Z)-O(12,13)/DiMe(11,3)); PC(18:1(9Z)-O(12,13)/DiMe(11,5)); PC(18:1(9Z)-O(12,13)/DiMe(13,5)); PC(18:1(9Z)-O(12,13)/DiMe(9,3)); PC(18:1(9Z)-O(12,13)/DiMe(9,5)); PC(18:1(9Z)-O(12,13)/P-16:0); PC(18:1(9Z)-O(12,13)/P-18:0); PC(18:1(9Z)-O(12,13)/P-18:1(11Z)); PC(18:1(9Z)-O(12,13)/P-18:1(9Z)); PC(18:1(9Z)/17:0); PC(18:1(9Z)/18:1(12Z)-2OH(9,10)); PC(18:1(9Z)/18:1(12Z)-O(9S,10R)); PC(18:1(9Z)/18:1(9Z)-O(12,13)); PC(18:1(9Z)/18:2(10E,12Z)+=O(9)); PC(18:1(9Z)/18:2(6Z,9Z)); PC(18:1(9Z)/18:2(9Z,11E)+=O(13)); PC(18:1(9Z)/18:3(10,12,15)-OH(9)); PC(18:1(9Z)/18:3(9,11,15)-OH(13)); PC(18:1(9Z)/20:3(5Z,11Z,14Z)-O(8,9)); PC(18:1(9Z)/20:3(5Z,8Z,11Z)-O(14R,15S)); PC(18:1(9Z)/20:3(5Z,8Z,14Z)-O(11S,12R)); PC(18:1(9Z)/20:3(6,8,11)-OH(5)); PC(18:1(9Z)/20:3(8Z,11Z,14Z)-2OH(5,6)); PC(18:1(9Z)/20:3(8Z,11Z,14Z)-O(5,6)); PC(18:1(9Z)/20:4(5E,8Z,12Z,14Z)-OH(11R)); PC(18:1(9Z)/20:4(5Z,7E,11Z,14Z)-OH(9)); PC(18:1(9Z)/20:4(5Z,8Z,10E,14Z)-OH(12S)); PC(18:1(9Z)/20:4(5Z,8Z,11Z,13E)+=O(15)); PC(18:1(9Z)/20:4(5Z,8Z,11Z,13E)-OH(15S)); PC(18:1(9Z)/20:4(5Z,8Z,11Z,14Z)-OH(16R)); PC(18:1(9Z)/20:4(5Z,8Z,11Z,14Z)-OH(17)); PC(18:1(9Z)/20:4(5Z,8Z,11Z,14Z)-OH(18R)); PC(18:1(9Z)/20:4(5Z,8Z,11Z,14Z)-OH(19S)); PC(18:1(9Z)/20:4(5Z,8Z,11Z,14Z)-OH(20)); PC(18:1(9Z)/20:4(6E,8Z,11Z,13E)-2OH(5S,15S)); PC(18:1(9Z)/20:4(6E,8Z,11Z,14Z)+=O(5)); PC(18:1(9Z)/20:4(6E,8Z,11Z,14Z)-OH(5S)); PC(18:1(9Z)/20:4(6Z,8E,10E,14Z)-2OH(5S,12R)); PC(18:1(9Z)/20:4(7E,9E,11Z,13E)-3OH(5S,6R,15S)); PC(18:1(9Z)/20:4(8Z,11Z,14Z,17Z)-2OH(5S,6R)); PC(18:1(9Z)/20:5(5Z,8Z,10E,14Z,17Z)-OH(12)); PC(18:1(9Z)/20:5(5Z,8Z,11Z,14Z,16E)-OH(18)); PC(18:1(9Z)/20:5(5Z,8Z,11Z,14Z,16E)-OH(18R)); PC(18:1(9Z)/20:5(6E,8Z,11Z,14Z,17Z)-OH(5)); PC(18:1(9Z)/20:5(7Z,9Z,11E,13E,17Z)-3OH(5,6,15)); PC(18:1(9Z)/22:5(4Z,7Z,10Z,13Z,19Z)-O(16,17)); PC(18:1(9Z)/22:6(4Z,7Z,10Z,12E,16Z,19Z)-OH(14)); PC(18:1(9Z)/22:6(4Z,7Z,10Z,13E,15E,19Z)-OH(17)); PC(18:1(9Z)/22:6(4Z,7Z,11E,13Z,15E,19Z)-2OH(10S,17)); PC(18:1(9Z)/22:6(4Z,8Z,10Z,13Z,16Z,19Z)-OH(7)); PC(18:1(9Z)/22:6(5Z,7Z,10Z,13Z,16Z,19Z)-OH(4)); PC(18:1(9Z)/22:6(5Z,8E,10Z,13Z,15E,19Z)-2OH(7S, 17S)); PC(18:1(9Z)/5-iso PGF2VI); PC(18:1(9Z)/6 keto-PGF1alpha); PC(18:1(9Z)/LTE4); PC(18:1(9Z)/PGD1); PC(18:1(9Z)/PGD2); PC(18:1(9Z)/PGE1); PC(18:1(9Z)/PGE2); PC(18:1(9Z)/PGF1alpha); PC(18:1(9Z)/PGF2alpha); PC(18:1(9Z)/PGJ2); PC(18:1(9Z)/TXB2); PC(18:2(10E,12Z)+=O(9)/14:0); PC(18:2(10E,12Z)+=O(9)/14:1(9Z)); PC(18:2(10E,12Z)+=O(9)/15:0); PC(18:2(10E,12Z)+=O(9)/16:0); PC(18:2(10E,12Z)+=O(9)/16:1(9Z)); PC(18:2(10E,12Z)+=O(9)/17:0); PC(18:2(10E,12Z)+=O(9)/18:0); PC(18:2(10E,12Z)+=O(9)/18:1(11Z)); PC(18:2(10E,12Z)+=O(9)/18:1(9Z)); PC(18:2(10E,12Z)+=O(9)/18:2(9Z,12Z)); PC(18:2(10E,12Z)+=O(9)/18:3(6Z,9Z,12Z)); PC(18:2(10E,12Z)+=O(9)/18:3(9Z,12Z,15Z)); PC(18:2(10E,12Z)+=O(9)/18:4(6Z,9Z,12Z,15Z)); PC(18:2(10E,12Z)+=O(9)/20:0); PC(18:2(10E,12Z)+=O(9)/20:1(11Z)); PC(18:2(10E,12Z)+=O(9)/20:2(11Z,14Z)); PC(18:2(10E,12Z)+=O(9)/20:3(5Z,8Z,11Z)); PC(18:2(10E,12Z)+=O(9)/20:3(8Z,11Z,14Z)); PC(18:2(10E,12Z)+=O(9)/20:4(5Z,8Z,11Z,14Z)); PC(18:2(10E,12Z)+=O(9)/20:4(8Z,11Z,14Z,17Z)); PC(18:2(10E,12Z)+=O(9)/20:5(5Z,8Z,11Z,14Z,17Z)); PC(18:2(10E,12Z)+=O(9)/22:0); PC(18:2(10E,12Z)+=O(9)/22:1(13Z)); PC(18:2(10E,12Z)+=O(9)/22:2(13Z,16Z)); PC(18:2(10E,12Z)+=O(9)/22:3(10Z,13Z,16Z)); PC(18:2(10E,12Z)+=O(9)/22:4(7Z,10Z,13Z,16Z)); PC(18:2(10E,12Z)+=O(9)/22:5(4Z,7Z,10Z,13Z,16Z)); PC(18:2(10E,12Z)+=O(9)/22:5(7Z,10Z,13Z,16Z,19Z)); PC(18:2(10E,12Z)+=O(9)/22:6(4Z,7Z,10Z,13Z,16Z,19Z)); PC(18:2(10E,12Z)+=O(9)/24:0); PC(18:2(10E,12Z)+=O(9)/24:1(15Z)); PC(18:2(10E,12Z)+=O(9)/2:0); PC(18:2(10E,12Z)+=O(9)/DiMe(11,3)); PC(18:2(10E,12Z)+=O(9)/DiMe(11,5)); PC(18:2(10E,12Z)+=O(9)/DiMe(13,5)); PC(18:2(10E,12Z)+=O(9)/DiMe(9,3)); PC(18:2(10E,12Z)+=O(9)/DiMe(9,5)); PC(18:2(10E,12Z)+=O(9)/P-16:0); PC(18:2(10E,12Z)+=O(9)/P-18:0); PC(18:2(10E,12Z)+=O(9)/P-18:1(11Z)); PC(18:2(10E,12Z)+=O(9)/P-18:1(9Z)); PC(18:2(9Z,11E)+=O(13)/14:0); PC(18:2(9Z,11E)+=O(13)/14:1(9Z)); PC(18:2(9Z,11E)+=O(13)/15:0); PC(18:2(9Z,11E)+=O(13)/16:0); PC(18:2(9Z,11E)+=O(13)/16:1(9Z)); PC(18:2(9Z,11E)+=O(13)/17:0); PC(18:2(9Z,11E)+=O(13)/18:0); PC(18:2(9Z,11E)+=O(13)/18:1(11Z)); PC(18:2(9Z,11E)+=O(13)/18:1(9Z)); PC(18:2(9Z,11E)+=O(13)/18:2(9Z,12Z)); PC(18:2(9Z,11E)+=O(13)/18:3(6Z,9Z,12Z)); PC(18:2(9Z,11E)+=O(13)/18:3(9Z,12Z,15Z)); PC(18:2(9Z,11E)+=O(13)/18:4(6Z,9Z,12Z,15Z)); PC(18:2(9Z,11E)+=O(13)/20:0); PC(18:2(9Z,11E)+=O(13)/20:1(11Z)); PC(18:2(9Z,11E)+=O(13)/20:2(11Z,14Z)); PC(18:2(9Z,11E)+=O(13)/20:3(5Z,8Z,11Z)); PC(18:2(9Z,11E)+=O(13)/20:3(8Z,11Z,14Z)); PC(18:2(9Z,11E)+=O(13)/20:4(5Z,8Z,11Z,14Z)); PC(18:2(9Z,11E)+=O(13)/20:4(8Z,11Z,14Z,17Z)); PC(18:2(9Z,11E)+=O(13)/20:5(5Z,8Z,11Z,14Z,17Z)); PC(18:2(9Z,11E)+=O(13)/22:0); PC(18:2(9Z,11E)+=O(13)/22:1(13Z)); PC(18:2(9Z,11E)+=O(13)/22:2(13Z,16Z)); PC(18:2(9Z,11E)+=O(13)/22:3(10Z,13Z,16Z)); PC(18:2(9Z,11E)+=O(13)/22:4(7Z,10Z,13Z,16Z)); PC(18:2(9Z,11E)+=O(13)/22:5(4Z,7Z,10Z,13Z,16Z)); PC(18:2(9Z,11E)+=O(13)/22:5(7Z,10Z,13Z,16Z,19Z)); PC(18:2(9Z,11E)+=O(13)/22:6(4Z,7Z,10Z,13Z,16Z,19Z)); PC(18:2(9Z,11E)+=O(13)/24:0); PC(18:2(9Z,11E)+=O(13)/24:1(15Z)); PC(18:2(9Z,11E)+=O(13)/2:0); PC(18:2(9Z,11E)+=O(13)/DiMe(11,3)); PC(18:2(9Z,11E)+=O(13)/DiMe(11,5)); PC(18:2(9Z,11E)+=O(13)/DiMe(13,5)); PC(18:2(9Z,11E)+=O(13)/DiMe(9,3)); PC(18:2(9Z,11E)+=O(13)/DiMe(9,5)); PC(18:2(9Z,11E)+=O(13)/P-16:0); PC(18:2(9Z,11E)+=O(13)/P-18:0); PC(18:2(9Z,11E)+=O(13)/P-18:1(11Z)); PC(18:2(9Z,11E)+=O(13)/P-18:1(9Z)); PC(18:2(9Z,12Z)/17:0); PC(18:2(9Z,12Z)/18:1(12Z)-2OH(9,10)); PC(18:2(9Z,12Z)/18:1(12Z)-O(9S,10R)); PC(18:2(9Z,12Z)/18:1(9Z)-O(12,13)); PC(18:2(9Z,12Z)/18:2(10E,12Z)+=O(9)); PC(18:2(9Z,12Z)/18:2(9Z,11E)+=O(13)); PC(18:2(9Z,12Z)/18:3(10,12,15)-OH(9)); PC(18:2(9Z,12Z)/18:3(9,11,15)-OH(13)); PC(18:2(9Z,12Z)/19:0); PC(18:2(9Z,12Z)/20:3(5Z,11Z,14Z)-O(8,9)); PC(18:2(9Z,12Z)/20:3(5Z,8Z,11Z)-O(14R,15S)); PC(18:2(9Z,12Z)/20:3(5Z,8Z,14Z)-O(11S,12R)); PC(18:2(9Z,12Z)/20:3(6,8,11)-OH(5)); PC(18:2(9Z,12Z)/20:3(8Z,11Z,14Z)-2OH(5,6)); PC(18:2(9Z,12Z)/20:3(8Z,11Z,14Z)-O(5,6)); PC(18:2(9Z,12Z)/20:4(5E,8Z,12Z,14Z)-OH(11R)); PC(18:2(9Z,12Z)/20:4(5Z,7E,11Z,14Z)-OH(9)); PC(18:2(9Z,12Z)/20:4(5Z,8Z,10E,14Z)-OH(12S)); PC(18:2(9Z,12Z)/20:4(5Z,8Z,11Z,13E)+=O(15)); PC(18:2(9Z,12Z)/20:4(5Z,8Z,11Z,13E)-OH(15S)); PC(18:2(9Z,12Z)/20:4(5Z,8Z,11Z,14Z)-OH(16R)); PC(18:2(9Z,12Z)/20:4(5Z,8Z,11Z,14Z)-OH(17)); PC(18:2(9Z,12Z)/20:4(5Z,8Z,11Z,14Z)-OH(18R)); PC(18:2(9Z,12Z)/20:4(5Z,8Z,11Z,14Z)-OH(19S)); PC(18:2(9Z,12Z)/20:4(5Z,8Z,11Z,14Z)-OH(20)); PC(18:2(9Z,12Z)/20:4(6E,8Z,11Z,13E)-2OH(5S,15S)); PC(18:2(9Z,12Z)/20:4(6E,8Z,11Z,14Z)+=O(5)); PC(18:2(9Z,12Z)/20:4(6E,8Z,11Z,14Z)-OH(5S)); PC(18:2(9Z,12Z)/20:4(6Z,8E,10E,14Z)-2OH(5S,12R)); PC(18:2(9Z,12Z)/20:4(7E,9E,11Z,13E)-3OH(5S,6R,15S)); PC(18:2(9Z,12Z)/20:4(8Z,11Z,14Z,17Z)-2OH(5S,6R)); PC(18:2(9Z,12Z)/20:5(5Z,8Z,10E,14Z,17Z)-OH(12)); PC(18:2(9Z,12Z)/20:5(5Z,8Z,11Z,14Z,16E)-OH(18)); PC(18:2(9Z,12Z)/20:5(5Z,8Z,11Z,14Z,16E)-OH(18R)); PC(18:2(9Z,12Z)/20:5(6E,8Z,11Z,14Z,17Z)-OH(5)); PC(18:2(9Z,12Z)/20:5(7Z,9Z,11E,13E,17Z)-3OH(5,6,15)); PC(18:2(9Z,12Z)/22:5(4Z,7Z,10Z,13Z,19Z)-O(16,17)); PC(18:2(9Z,12Z)/22:6(4Z,7Z,10Z,12E,16Z,19Z)-OH(14)); PC(18:2(9Z,12Z)/22:6(4Z,7Z,10Z,13E,15E,19Z)-OH(17)); PC(18:2(9Z,12Z)/22:6(4Z,7Z,11E,13Z,15E,19Z)-2OH(10S,17)); PC(18:2(9Z,12Z)/22:6(4Z,8Z,10Z,13Z,16Z,19Z)-OH(7)); PC(18:2(9Z,12Z)/22:6(5Z,7Z,10Z,13Z,16Z,19Z)-OH(4)); PC(18:2(9Z,12Z)/22:6(5Z,8E,10Z,13Z,15E,19Z)-2OH(7S, 17S)); PC(18:2(9Z,12Z)/5-iso PGF2VI); PC(18:2(9Z,12Z)/6 keto-PGF1alpha); PC(18:2(9Z,12Z)/LTE4); PC(18:2(9Z,12Z)/PGD1); PC(18:2(9Z,12Z)/PGD2); PC(18:2(9Z,12Z)/PGE1); PC(18:2(9Z,12Z)/PGE2); PC(18:2(9Z,12Z)/PGF1alpha); PC(18:2(9Z,12Z)/PGJ2); PC(18:2(9Z,12Z)/TXB2); PC(18:3(10,12,15)-OH(9)/14:0); PC(18:3(10,12,15)-OH(9)/14:1(9Z)); PC(18:3(10,12,15)-OH(9)/15:0); PC(18:3(10,12,15)-OH(9)/16:0); PC(18:3(10,12,15)-OH(9)/16:1(9Z)); PC(18:3(10,12,15)-OH(9)/17:0); PC(18:3(10,12,15)-OH(9)/18:0); PC(18:3(10,12,15)-OH(9)/18:1(11Z)); PC(18:3(10,12,15)-OH(9)/18:1(9Z)); PC(18:3(10,12,15)-OH(9)/18:2(9Z,12Z)); PC(18:3(10,12,15)-OH(9)/18:3(6Z,9Z,12Z)); PC(18:3(10,12,15)-OH(9)/18:3(9Z,12Z,15Z)); PC(18:3(10,12,15)-OH(9)/18:4(6Z,9Z,12Z,15Z)); PC(18:3(10,12,15)-OH(9)/20:0); PC(18:3(10,12,15)-OH(9)/20:1(11Z)); PC(18:3(10,12,15)-OH(9)/20:2(11Z,14Z)); PC(18:3(10,12,15)-OH(9)/20:3(5Z,8Z,11Z)); PC(18:3(10,12,15)-OH(9)/20:3(8Z,11Z,14Z)); PC(18:3(10,12,15)-OH(9)/20:4(5Z,8Z,11Z,14Z)); PC(18:3(10,12,15)-OH(9)/20:4(8Z,11Z,14Z,17Z)); PC(18:3(10,12,15)-OH(9)/20:5(5Z,8Z,11Z,14Z,17Z)); PC(18:3(10,12,15)-OH(9)/22:0); PC(18:3(10,12,15)-OH(9)/22:1(13Z)); PC(18:3(10,12,15)-OH(9)/22:2(13Z,16Z)); PC(18:3(10,12,15)-OH(9)/22:3(10Z,13Z,16Z)); PC(18:3(10,12,15)-OH(9)/22:4(7Z,10Z,13Z,16Z)); PC(18:3(10,12,15)-OH(9)/22:5(4Z,7Z,10Z,13Z,16Z)); PC(18:3(10,12,15)-OH(9)/22:5(7Z,10Z,13Z,16Z,19Z)); PC(18:3(10,12,15)-OH(9)/22:6(4Z,7Z,10Z,13Z,16Z,19Z)); PC(18:3(10,12,15)-OH(9)/24:0); PC(18:3(10,12,15)-OH(9)/24:1(15Z)); PC(18:3(10,12,15)-OH(9)/2:0); PC(18:3(10,12,15)-OH(9)/DiMe(11,3)); PC(18:3(10,12,15)-OH(9)/DiMe(11,5)); PC(18:3(10,12,15)-OH(9)/DiMe(13,5)); PC(18:3(10,12,15)-OH(9)/DiMe(9,3)); PC(18:3(10,12,15)-OH(9)/DiMe(9,5)); PC(18:3(10,12,15)-OH(9)/P-16:0); PC(18:3(10,12,15)-OH(9)/P-18:0); PC(18:3(10,12,15)-OH(9)/P-18:1(11Z)); PC(18:3(10,12,15)-OH(9)/P-18:1(9Z)); PC(18:3(6Z,9Z,12Z)/18:1(12Z)-2OH(9,10)); PC(18:3(6Z,9Z,12Z)/18:1(12Z)-O(9S,10R)); PC(18:3(6Z,9Z,12Z)/18:1(9Z)-O(12,13)); PC(18:3(6Z,9Z,12Z)/18:2(10E,12Z)+=O(9)); PC(18:3(6Z,9Z,12Z)/18:2(9Z,11E)+=O(13)); PC(18:3(6Z,9Z,12Z)/18:3(10,12,15)-OH(9)); PC(18:3(6Z,9Z,12Z)/18:3(9,11,15)-OH(13)); PC(18:3(6Z,9Z,12Z)/20:3(5Z,11Z,14Z)-O(8,9)); PC(18:3(6Z,9Z,12Z)/20:3(5Z,8Z,11Z)-O(14R,15S)); PC(18:3(6Z,9Z,12Z)/20:3(5Z,8Z,14Z)-O(11S,12R))

Protein: Membrane-associated phosphatidylinositol transfer protein 1 (gene PITPNM1, UniProt O00562, HMDBP07336, locus 11q13); also called Drosophila retinal degeneration B homolog, NIR-2, PITPnm 1, Phosphatidylinositol transfer protein, membrane-associated 1, Pyk2 N-terminal domain-interacting receptor 2 (part 5 of 12)